One subsystem of 2702.439 (emmamglass/bacterialvaginosis_interactions), a genome-scale metabolic model of Gardnerella vaginalis: 20 reactions and 2 genes.
The model file names no subsystems; reactions are grouped by the subsystem or pathway that their identifiers have in BiGG, VMH, KEGG or MetaCyc, so a group may be only a fragment of its pathway.
The model names genes by KEGG entries, such as gvg:HMPREF0421_20841. These are probably homologs, not this organism's own genes.

1. Trichloroethanol:NAD+ oxidoreductase, EC 1.1.1.1
   Chloral hydrate + NADH + H+ <-> Trichloroethanol + H2O + NAD  (cytosol)
   Genes: gvg:HMPREF0421_20841

2. glutathione-S-transferase, EC 2.5.1.18
   2,3-Epoxyaflatoxin B1 + GSH <-> Aflatoxin B1exo-8,9-epoxide-GSH  (cytosol)
   Genes: abs:AZOBR_p1130155

3. 1,1-Dichloroethylene-Epoxide:Glutathione S-(Chloroepoxyethyl)Transferase [2-(S-Glutathionyl)Acetyl-Chloride-Forming], EC 2.5.1.18
   2,2-Dichlorooxirane + GSH <-> 2-(S-Glutathionyl)acetyl chloride + H+ + Cl-  (cytosol)
   Genes: abs:AZOBR_p1130155

4. Trichloroethene:Glutathione S-(1,2-Dichlorovinyl)Transferase, EC 2.5.1.18
   TCE + GSH <-> DCVG + H+ + Cl-  (cytosol)
   Genes: abs:AZOBR_p1130155

5. 2-(S-Glutathionyl)Acetyl-Chloride:Glutathione 2-(S-Glutathionyl)Acetyltransferase, EC 2.5.1.18
   GSH + 2-(S-Glutathionyl)acetyl chloride <-> 2-(S-Glutathionyl)acetyl glutathione + H+ + Cl-  (cytosol)
   Genes: abs:AZOBR_p1130155

6. Chloroacetyl-Chloride:Glutathione S-Chloroacetyltransferase, EC 2.5.1.18
   Chloroacetyl chloride + GSH <-> S-(2-Chloroacetyl)glutathione + H+ + Cl-  (cytosol)
   Genes: abs:AZOBR_p1130155

7. 1-Nitro-5-Hydroxy-6-Glutathionyl-5,6-Dihydronaphthalene Glutathione-Lyase (Epoxide-Forming), EC 2.5.1.18
   1-Nitronaphthalene-5,6-oxide + GSH <-> 1-Nitro-5-hydroxy-6-glutathionyl-5,6-dihydronaphthalene  (cytosol)
   Genes: abs:AZOBR_p1130155

8. 1-Nitro-7-Hydroxy-8-Glutathionyl-7,8-Dihydronaphthalene Glutathione-Lyase (Epoxide-Forming), EC 2.5.1.18
   1-Nitronaphthalene-7,8-oxide + GSH <-> 1-Nitro-7-hydroxy-8-glutathionyl-7,8-dihydronaphthalene  (cytosol)
   Genes: abs:AZOBR_p1130155

9. 2,3-Dihydro-2-S-Glutathionyl-3-Hydroxy Bromobenzene Glutathione-Lyase (Epoxide-Forming), EC 2.5.1.18
   Bromobenzene-2,3-oxide + GSH <-> 2,3-Dihydro-2-S-glutathionyl-3-hydroxy bromobenzene  (cytosol)
   Genes: abs:AZOBR_p1130155

10. 7,8-dihydro-7-hydroxy-8-S-glutathionyl-benzo[a]pyrene hydrolase, EC 2.5.1.18
   Benzo[a]pyrene-cis-7,8-dihydrodiol + GSH <-> 7,8-Dihydro-7-hydroxy-8-S-glutathionyl-benzo[a]pyrene + H2O  (cytosol)
   Genes: abs:AZOBR_p1130155

11. (1S)-Hydroxy-(2S)-Glutathionyl-1,2-Dihydronaphthalene Glutathione-Lyase (Epoxide-Forming), EC 2.5.1.18
   (1S,2R)-Naphthalene epoxide + GSH <-> (1S)-Hydroxy-(2S)-glutathionyl-1,2-dihydronaphthalene  (cytosol)
   Genes: abs:AZOBR_p1130155

12. S-(2,2-Dichloro-1-Hydroxy)Ethyl-Glutathione 2,2-Dichloroacetaldehyde-Lyase (Glutathione-Forming), EC 2.5.1.18
   2,2-Dichloroacetaldehyde + GSH <-> S-(2,2-Dichloro-1-hydroxy)ethyl glutathione  (cytosol)
   Genes: abs:AZOBR_p1130155

13. 4,5-Dihydro-4-Hydroxy-5-S-Glutathionyl-Benzo[A]Pyrene Glutathione-Lyase (Epoxide-Forming), EC 2.5.1.18
   Benzo[a]pyrene-4,5-oxide + GSH <-> 4,5-Dihydro-4-hydroxy-5-S-glutathionyl-benzo[a]pyrene  (cytosol)
   Genes: abs:AZOBR_p1130155

14. 2-Bromoacetaldehyde:Glutathione S-(Formylmethyl)Transferase, EC 2.5.1.18
   2-Bromoacetaldehyde + GSH <-> HBr + S-(Formylmethyl)glutathione + H+  (cytosol)
   Genes: abs:AZOBR_p1130155

15. 1,2-Dibromoethane:Glutathione Ethylenetransferase, EC 2.5.1.18
   1,2-Dibromoethane + GSH <-> Glutathione episulfonium ion + H+ + 2 HBr  (cytosol)
   Genes: abs:AZOBR_p1130155

16. (1R)-Glutathionyl-(2R)-Hydroxy-1,2-Dihydronaphthalene Glutathione-Lyase (Epoxide-Forming), EC 2.5.1.18
   GSH + (1S,2R)-Naphthalene epoxide <-> (1R)-Glutathionyl-(2R)-hydroxy-1,2-dihydronaphthalene  (cytosol)
   Genes: abs:AZOBR_p1130155

17. 3,4-Dihydro-3-Hydroxy-4-S-Glutathionyl Bromobenzene Glutathione-Lyase (Epoxide-Forming), EC 2.5.1.18
   Bromobenzene-3,4-oxide + GSH <-> 3,4-Dihydro-3-hydroxy-4-S-glutathionyl bromobenzene  (cytosol)
   Genes: abs:AZOBR_p1130155

18. 1-Nitro-5-Glutathionyl-6-Hydroxy-5,6-Dihydronaphthalene Glutathione-Lyase (Epoxide-Forming), EC 2.5.1.18
   GSH + 1-Nitronaphthalene-5,6-oxide <-> 1-Nitro-5-glutathionyl-6-hydroxy-5,6-dihydronaphthalene  (cytosol)
   Genes: abs:AZOBR_p1130155

19. (1R)-Hydroxy-(2R)-Glutathionyl-1,2-Dihydronaphthalene Glutathione-Lyase (Epoxide-Forming), EC 2.5.1.18
   (1R,2S)-Naphthalene epoxide + GSH <-> (1R)-Hydroxy-(2R)-glutathionyl-1,2-dihydronaphthalene  (cytosol)
   Genes: abs:AZOBR_p1130155

20. 1-Nitro-7-Glutathionyl-8-Hydroxy-7,8-Dihydronaphthalene Glutathione-Lyase (Epoxide-Forming), EC 2.5.1.18
   GSH + 1-Nitronaphthalene-7,8-oxide <-> 1-Nitro-7-glutathionyl-8-hydroxy-7,8-dihydronaphthalene  (cytosol)
   Genes: abs:AZOBR_p1130155

Subsystem: Metabolism of xenobiotics by cytochrome P450